# Metabolic pathways - Duganella dendranthematis (part 4 of 9)
KEGG pathway dug01100
Organism: Duganella dendranthematis (Prokaryotes > Bacteria > Betaproteobacteria > Duganella)
The steps and any description are KEGG's general ones. This genome's genes are matched to them by orthology.

[beta-Oxidation (module M00087, partly present)]
(3) (S)-3-Hydroxyhexadecanoyl-CoA <=> 3-Oxopalmitoyl-CoA. (S)-3-Hydroxyhexadecanoyl-CoA + NAD+ <=> 3-Oxopalmitoyl-CoA + NADH + H+ (R04737, EC 1.1.1.35). Catalysed by 3-hydroxyacyl-CoA dehydrogenase: HH213_13820, HH213_25360.
(4) 3-Oxopalmitoyl-CoA <=> Tetradecanoyl-CoA + Acetyl-CoA. Tetradecanoyl-CoA + Acetyl-CoA <=> CoA + 3-Oxopalmitoyl-CoA (R03991, EC 2.3.1.16). Catalysed by acetyl-CoA acyltransferase: HH213_25390, HH213_13825, HH213_23180.
(5) Tetradecanoyl-CoA <=> trans-Tetradec-2-enoyl-CoA. Tetradecanoyl-CoA + FAD <=> trans-Tetradec-2-enoyl-CoA + FADH2 (R03990, EC 1.3.8.7, 1.3.99.-). Catalysed by acyl-CoA dehydrogenase: HH213_16915; acyl-CoA dehydrogenase: HH213_25915.
(6) trans-Tetradec-2-enoyl-CoA <=> (S)-3-Hydroxytetradecanoyl-CoA. Reaction R04740. No gene is listed for this step.
(7) (S)-3-Hydroxytetradecanoyl-CoA <=> 3-Oxotetradecanoyl-CoA. (S)-3-Hydroxytetradecanoyl-CoA + NAD+ <=> 3-Oxotetradecanoyl-CoA + NADH (R04739, EC 1.1.1.35). Catalysed by 3-hydroxyacyl-CoA dehydrogenase: HH213_13820, HH213_25360.
(8) 3-Oxotetradecanoyl-CoA <=> Lauroyl-CoA + Acetyl-CoA. Lauroyl-CoA + Acetyl-CoA <=> CoA + 3-Oxotetradecanoyl-CoA (R03858, EC 2.3.1.16). Catalysed by acetyl-CoA acyltransferase: HH213_25390, HH213_13825, HH213_23180.
(9) Lauroyl-CoA <=> 2-trans-Dodecenoyl-CoA. Lauroyl-CoA + FAD <=> 2-trans-Dodecenoyl-CoA + FADH2 (R03857, EC 1.3.8.7, 1.3.99.-). Catalysed by acyl-CoA dehydrogenase: HH213_16915; acyl-CoA dehydrogenase: HH213_25915.
(10) 2-trans-Dodecenoyl-CoA <=> (S)-3-Hydroxydodecanoyl-CoA. Reaction R04170. No gene is listed for this step.
(11) (S)-3-Hydroxydodecanoyl-CoA <=> 3-Oxododecanoyl-CoA. (S)-3-Hydroxydodecanoyl-CoA + NAD+ <=> 3-Oxododecanoyl-CoA + NADH + H+ (R04741, EC 1.1.1.35). Catalysed by 3-hydroxyacyl-CoA dehydrogenase: HH213_13820, HH213_25360.
(12) 3-Oxododecanoyl-CoA <=> Decanoyl-CoA + Acetyl-CoA. Decanoyl-CoA + Acetyl-CoA <=> CoA + 3-Oxododecanoyl-CoA (R04742, EC 2.3.1.16). Catalysed by acetyl-CoA acyltransferase: HH213_25390, HH213_13825, HH213_23180.
(13) Decanoyl-CoA <=> trans-Dec-2-enoyl-CoA. Decanoyl-CoA + FAD <=> trans-Dec-2-enoyl-CoA + FADH2 (R04754, EC 1.3.8.7, 1.3.99.-). Catalysed by acyl-CoA dehydrogenase: HH213_16915; acyl-CoA dehydrogenase: HH213_25915.
(14) trans-Dec-2-enoyl-CoA <=> (S)-Hydroxydecanoyl-CoA. Reaction R04744. No gene is listed for this step.
(15) (S)-Hydroxydecanoyl-CoA <=> 3-Oxodecanoyl-CoA. (S)-Hydroxydecanoyl-CoA + NAD+ <=> 3-Oxodecanoyl-CoA + NADH + H+ (R04743, EC 1.1.1.35). Catalysed by 3-hydroxyacyl-CoA dehydrogenase: HH213_13820, HH213_25360.
(16) 3-Oxodecanoyl-CoA <=> Octanoyl-CoA + Acetyl-CoA. Octanoyl-CoA + Acetyl-CoA <=> CoA + 3-Oxodecanoyl-CoA (R03778, EC 2.3.1.16). Catalysed by acetyl-CoA acyltransferase: HH213_25390, HH213_13825, HH213_23180.
(17) Octanoyl-CoA <=> trans-Oct-2-enoyl-CoA. Octanoyl-CoA + FAD <=> trans-Oct-2-enoyl-CoA + FADH2 (R03777, EC 1.3.8.7, 1.3.99.-). Catalysed by acyl-CoA dehydrogenase: HH213_16915; acyl-CoA dehydrogenase: HH213_25915.
(18) trans-Oct-2-enoyl-CoA <=> (S)-3-Hydroxyoctanoyl-CoA. Reaction R04746. No gene is listed for this step.
(19) (S)-3-Hydroxyoctanoyl-CoA <=> 3-Oxooctanoyl-CoA. (S)-3-Hydroxyoctanoyl-CoA + NAD+ <=> 3-Oxooctanoyl-CoA + NADH + H+ (R04745, EC 1.1.1.35). Catalysed by 3-hydroxyacyl-CoA dehydrogenase: HH213_13820, HH213_25360.
(20) 3-Oxooctanoyl-CoA <=> Hexanoyl-CoA + Acetyl-CoA. Hexanoyl-CoA + Acetyl-CoA <=> CoA + 3-Oxooctanoyl-CoA (R04747, EC 2.3.1.16). Catalysed by acetyl-CoA acyltransferase: HH213_25390, HH213_13825, HH213_23180.
(21) Hexanoyl-CoA <=> trans-Hex-2-enoyl-CoA. Hexanoyl-CoA + FAD <=> trans-Hex-2-enoyl-CoA + FADH2 (R04751, EC 1.3.8.1, 1.3.8.7, 1.3.99.-). Catalysed by butyryl-CoA dehydrogenase: HH213_10490; acyl-CoA dehydrogenase: HH213_16915; acyl-CoA dehydrogenase: HH213_25915.
(22) trans-Hex-2-enoyl-CoA <=> (S)-Hydroxyhexanoyl-CoA. Reaction R04749. No gene is listed for this step.
(23) (S)-Hydroxyhexanoyl-CoA <=> 3-Oxohexanoyl-CoA. (S)-Hydroxyhexanoyl-CoA + NAD+ <=> 3-Oxohexanoyl-CoA + NADH + H+ (R04748, EC 1.1.1.35). Catalysed by 3-hydroxyacyl-CoA dehydrogenase: HH213_13820, HH213_25360.
(24) 3-Oxohexanoyl-CoA <=> Butanoyl-CoA + Acetyl-CoA. Acetyl-CoA + Butanoyl-CoA <=> CoA + 3-Oxohexanoyl-CoA (R01177, EC 2.3.1.16, 2.3.1.9). Catalysed by acetyl-CoA C-acetyltransferase: HH213_10480, HH213_11850, HH213_24690, HH213_25390; acetyl-CoA acyltransferase: HH213_25390, HH213_13825, HH213_23180.
(25) Butanoyl-CoA <=> Crotonoyl-CoA. Butanoyl-CoA + FAD <=> FADH2 + Crotonoyl-CoA (R01175, EC 1.3.8.1, 1.3.8.7, 1.3.99.-). Catalysed by butyryl-CoA dehydrogenase: HH213_10490; acyl-CoA dehydrogenase: HH213_16915; acyl-CoA dehydrogenase: HH213_25915.
(26) Crotonoyl-CoA <=> (S)-3-Hydroxybutanoyl-CoA. (S)-3-Hydroxybutanoyl-CoA <=> Crotonoyl-CoA + H2O (R03026, EC 4.2.1.150). Catalysed by short-chain-enoyl-CoA hydratase: HH213_24685.
(27) (S)-3-Hydroxybutanoyl-CoA <=> Acetoacetyl-CoA. (S)-3-Hydroxybutanoyl-CoA + NAD+ <=> Acetoacetyl-CoA + NADH + H+ (R01975, EC 1.1.1.35). Catalysed by 3-hydroxyacyl-CoA dehydrogenase: HH213_13820, HH213_25360.
(28) Acetoacetyl-CoA <=> Acetyl-CoA. 2 Acetyl-CoA <=> CoA + Acetoacetyl-CoA (R00238, EC 2.3.1.16, 2.3.1.9). Catalysed by acetyl-CoA C-acetyltransferase: HH213_10480, HH213_11850, HH213_24690, HH213_25390; acetyl-CoA acyltransferase: HH213_25390, HH213_13825, HH213_23180.

[Cobalamin biosynthesis, anaerobic, uroporphyrinogen III => sirohydrochlorin => cobyrinate a,c-diamide (module M00924, partly present)]
(1) Uroporphyrinogen III <=> Precorrin 2. 2 S-Adenosyl-L-methionine + Uroporphyrinogen III <=> 2 S-Adenosyl-L-homocysteine + Precorrin 2 (R03194, EC 2.1.1.107). Catalysed by uroporphyrin-III C-methyltransferase: cobA (HH213_10005), cobA (HH213_19770); uroporphyrin-III C-methyltransferase: HH213_21110.
(2) Precorrin 2 <=> Sirohydrochlorin. Reaction R03947. No gene is listed for this step.
(3) Sirohydrochlorin <=> Cobalt-sirohydrochlorin. Sirohydrochlorin + Cobalt ion <=> Cobalt-sirohydrochlorin + 2 H+ (R05807, EC 4.99.1.3). Catalysed by sirohydrochlorin cobaltochelatase: HH213_09975, HH213_19715.
(4) Cobalt-sirohydrochlorin <=> Cobalt-factor III. Cobalt-sirohydrochlorin + S-Adenosyl-L-methionine <=> Cobalt-factor III + S-Adenosyl-L-homocysteine (R05808, EC 2.1.1.151). Catalysed by precorrin-2/cobalt-factor-2 C20-methyltransferase: cobI (HH213_09955).
(5) Cobalt-factor III <=> Cobalt-precorrin 4. S-Adenosyl-L-methionine + Cobalt-factor III + Reduced acceptor <=> S-Adenosyl-L-homocysteine + Cobalt-precorrin 4 + Acceptor (R11580, EC 2.1.1.272). Catalysed by precorrin-3B C17-methyltransferase / cobalt-factor III methyltransferase: cobJ (HH213_09940).
(6) Cobalt-precorrin 4 <=> Cobalt-precorrin 5A. Cobalt-precorrin 4 + S-Adenosyl-L-methionine <=> Cobalt-precorrin 5A + S-Adenosyl-L-homocysteine (R05810, EC 2.1.1.271). Catalysed by precorrin-4/cobalt-precorrin-4 C11-methyltransferase: cobM (HH213_09980).
(7) Cobalt-precorrin 5A <=> Cobalt-precorrin 5B. Cobalt-precorrin 5A + H2O <=> Cobalt-precorrin 5B + Acetaldehyde (R07772, EC 3.7.1.12). Catalysed by cobalt-precorrin 5A hydrolase: HH213_09945, HH213_09950.
(8) Cobalt-precorrin 5B <=> Cobalt-precorrin 6. Cobalt-precorrin 5B + S-Adenosyl-L-methionine <=> Cobalt-precorrin 6 + S-Adenosyl-L-homocysteine (R07773, EC 2.1.1.195). Catalysed by cobalt-precorrin-5B (C1)-methyltransferase: HH213_09965.
(9) Cobalt-precorrin 6 <=> Cobalt-dihydro-precorrin 6. Reaction R05812. No gene is listed for this step.
(10) Cobalt-dihydro-precorrin 6 <=> Cobalt-precorrin 7. Cobalt-dihydro-precorrin 6 + S-Adenosyl-L-methionine <=> Cobalt-precorrin 7 + S-Adenosyl-L-homocysteine + CO2 (R07774, EC 2.1.1.196). Catalysed by precorrin-6B C5,15-methyltransferase / cobalt-precorrin-6B C5,C15-methyltransferase: cbiE (HH213_09960).
(11) Cobalt-precorrin 7 <=> Cobalt-precorrin 8. Cobalt-precorrin 7 + S-Adenosyl-L-methionine <=> Cobalt-precorrin 8 + S-Adenosyl-L-homocysteine (R07775, EC 2.1.1.289). Catalysed by precorrin-6B C5,15-methyltransferase / cobalt-precorrin-6B C5,C15-methyltransferase: cbiE.
(12) Cobalt-precorrin 8 <=> Cobyrinate (R05814, EC 5.4.99.60). Catalysed by precorrin-8X/cobalt-precorrin-8 methylmutase: HH213_09970.
(13) Cobyrinate <=> Cob(II)yrinate a,c diamide. Cobyrinate + 2 L-Glutamine + 2 ATP + 2 H2O <=> Cob(II)yrinate a,c diamide + 2 L-Glutamate + 2 ADP + 2 Orthophosphate (R05815, EC 6.3.5.11). Catalysed by cobyrinic acid a,c-diamide synthase: HH213_14810.

[Valine/isoleucine biosynthesis, pyruvate => valine / 2-oxobutanoate => isoleucine (module M00019, partly present)]
(1) Pyruvate <=> (S)-2-Acetolactate. (S)-2-Acetolactate + CO2 <=> 2 Pyruvate (R00226, EC 2.2.1.6). Catalysed by acetolactate synthase I/II/III large subunit: HH213_01955, HH213_15580, HH213_16295; acetolactate synthase I/III small subunit: ilvN (HH213_01950).
(2) (S)-2-Acetolactate <=> 3-Hydroxy-3-methyl-2-oxobutanoic acid (R05071, EC 1.1.1.86). Catalysed by ketol-acid reductoisomerase: ilvC (HH213_01945).
(3) 3-Hydroxy-3-methyl-2-oxobutanoic acid => (R)-2,3-Dihydroxy-3-methylbutanoate. (R)-2,3-Dihydroxy-3-methylbutanoate + NADP+ <=> 3-Hydroxy-3-methyl-2-oxobutanoic acid + NADPH + H+ (R04440, EC 1.1.1.86). Catalysed by ketol-acid reductoisomerase: ilvC.
- Alternative to steps 2-3: (S)-2-Acetolactate => (R)-2,3-Dihydroxy-3-methylbutanoate. (R)-2,3-Dihydroxy-3-methylbutanoate + NADP+ <=> (S)-2-Acetolactate + NADPH + H+ (R04439, EC 1.1.1.86). Catalysed by ketol-acid reductoisomerase: ilvC.
(4) (R)-2,3-Dihydroxy-3-methylbutanoate <=> 3-Methyl-2-oxobutanoic acid. (R)-2,3-Dihydroxy-3-methylbutanoate <=> 3-Methyl-2-oxobutanoic acid + H2O (R04441, EC 4.2.1.9). Catalysed by dihydroxy-acid dehydratase: ilvD (HH213_05015).
(5) 3-Methyl-2-oxobutanoic acid <=> L-Valine. Reaction R01214. No gene is listed for this step.
(6) New starting compound: 2-Oxobutanoate <=> (S)-2-Aceto-2-hydroxybutanoate. Pyruvate + 2-Oxobutanoate <=> (S)-2-Aceto-2-hydroxybutanoate + CO2 (R08648, EC 2.2.1.6). Catalysed by acetolactate synthase I/II/III large subunit: HH213_01955, HH213_15580, HH213_16295; acetolactate synthase I/III small subunit: ilvN.
(7) (S)-2-Aceto-2-hydroxybutanoate <=> (R)-3-Hydroxy-3-methyl-2-oxopentanoate (R05069, EC 1.1.1.86). Catalysed by ketol-acid reductoisomerase: ilvC.
(8) (R)-3-Hydroxy-3-methyl-2-oxopentanoate => (R)-2,3-Dihydroxy-3-methylpentanoate. (R)-2,3-Dihydroxy-3-methylpentanoate + NADP+ <=> (R)-3-Hydroxy-3-methyl-2-oxopentanoate + NADPH + H+ (R05068, EC 1.1.1.86). Catalysed by ketol-acid reductoisomerase: ilvC.
(9) (R)-2,3-Dihydroxy-3-methylpentanoate <=> (S)-3-Methyl-2-oxopentanoic acid. (R)-2,3-Dihydroxy-3-methylpentanoate <=> (S)-3-Methyl-2-oxopentanoic acid + H2O (R05070, EC 4.2.1.9). Catalysed by dihydroxy-acid dehydratase: ilvD.
(10) (S)-3-Methyl-2-oxopentanoic acid <=> L-Isoleucine. Reaction R02199. No gene is listed for this step.

[KDO2-lipid A biosynthesis, Raetz pathway, LpxL-LpxM type (module M00060, partly present)]
(1) UDP-N-acetyl-alpha-D-glucosamine <=> UDP-3-O-(3-hydroxytetradecanoyl)-N-acetylglucosamine. (3R)-3-Hydroxytetradecanoyl-[acyl-carrier protein] + UDP-N-acetyl-alpha-D-glucosamine <=> Acyl-carrier protein + UDP-3-O-(3-hydroxytetradecanoyl)-N-acetylglucosamine (R04567, EC 2.3.1.129). Catalysed by UDP-N-acetylglucosamine acyltransferase: lpxA (HH213_27315).
(2) UDP-3-O-(3-hydroxytetradecanoyl)-N-acetylglucosamine <=> UDP-3-O-(3-hydroxytetradecanoyl)-D-glucosamine. UDP-3-O-(3-hydroxytetradecanoyl)-N-acetylglucosamine + H2O <=> UDP-3-O-(3-hydroxytetradecanoyl)-D-glucosamine + Acetate (R04587, EC 3.5.1.108). Catalysed by UDP-3-O-[3-hydroxymyristoyl] N-acetylglucosamine deacetylase: HH213_16415.
(3) UDP-3-O-(3-hydroxytetradecanoyl)-D-glucosamine <=> UDP-2,3-bis(3-hydroxytetradecanoyl)glucosamine. UDP-3-O-(3-hydroxytetradecanoyl)-D-glucosamine + (3R)-3-Hydroxytetradecanoyl-[acyl-carrier protein] <=> UDP-2,3-bis(3-hydroxytetradecanoyl)glucosamine + Acyl-carrier protein (R04550, EC 2.3.1.191). Catalysed by UDP-3-O-[3-hydroxymyristoyl] glucosamine N-acyltransferase: lpxD (HH213_27325).
(4) UDP-2,3-bis(3-hydroxytetradecanoyl)glucosamine <=> Lipid X. UDP-2,3-bis(3-hydroxytetradecanoyl)glucosamine + H2O <=> UMP + Lipid X (R04549, EC 3.6.1.54). Catalysed by UDP-2,3-diacylglucosamine hydrolase: HH213_22390.
(5) UDP-2,3-bis(3-hydroxytetradecanoyl)glucosamine + Lipid X <=> Lipid A disaccharide. UDP-2,3-bis(3-hydroxytetradecanoyl)glucosamine + Lipid X <=> UDP + Lipid A disaccharide (R04606, EC 2.4.1.182). Catalysed by lipid-A-disaccharide synthase: lpxB (HH213_27310).
(6) Lipid A disaccharide <=> 2,3,2'3'-Tetrakis(3-hydroxytetradecanoyl)-D-glucosaminyl-1,6-beta-D-glucosamine 1,4'-bisphosphate. ATP + Lipid A disaccharide <=> ADP + 2,3,2'3'-Tetrakis(3-hydroxytetradecanoyl)-D-glucosaminyl-1,6-beta-D-glucosamine 1,4'-bisphosphate (R04657, EC 2.7.1.130). Catalysed by tetraacyldisaccharide 4'-kinase: HH213_19275.
(7) 2,3,2'3'-Tetrakis(3-hydroxytetradecanoyl)-D-glucosaminyl-1,6-beta-D-glucosamine 1,4'-bisphosphate <=> 3-Deoxy-D-manno-octulosonyl-lipid IV(A). 2,3,2'3'-Tetrakis(3-hydroxytetradecanoyl)-D-glucosaminyl-1,6-beta-D-glucosamine 1,4'-bisphosphate + CMP-3-deoxy-D-manno-octulosonate <=> 3-Deoxy-D-manno-octulosonyl-lipid IV(A) + CMP (R04658, EC 2.4.99.12). Catalysed by 3-deoxy-D-manno-octulosonic-acid transferase: HH213_06525.
(8) 3-Deoxy-D-manno-octulosonyl-lipid IV(A) <=> KDO2-lipid IVA. 3-Deoxy-D-manno-octulosonyl-lipid IV(A) + CMP-3-deoxy-D-manno-octulosonate <=> KDO2-lipid IVA + CMP (R05074, EC 2.4.99.13). Catalysed by 3-deoxy-D-manno-octulosonic-acid transferase: HH213_06525.
(9) KDO2-lipid IVA <=> Lauroyl-KDO2-lipid IV(A). Dodecanoyl-[acyl-carrier protein] + KDO2-lipid IVA <=> Lauroyl-KDO2-lipid IV(A) + Acyl-carrier protein (R05146, EC 2.3.1.241). Catalysed by Kdo2-lipid IVA lauroyltransferase/acyltransferase: HH213_12550, HH213_12555.
(10) Lauroyl-KDO2-lipid IV(A) <=> KDO2-lipid A. Reaction R05075. No gene is listed for this step.

[Lysine biosynthesis, succinyl-DAP pathway, aspartate => lysine (module M00016, partly present)]
(1) L-Aspartate <=> 4-Phospho-L-aspartate. Reaction R00480 (HH213_22425), as in step 1 of module M00018.
(2) 4-Phospho-L-aspartate <=> L-Aspartate 4-semialdehyde. Reaction R02291 (asd), as in step 2 of module M00018.
(3) L-Aspartate 4-semialdehyde <=> (2S,4S)-4-Hydroxy-2,3,4,5-tetrahydrodipicolinate. L-Aspartate 4-semialdehyde + Pyruvate <=> (2S,4S)-4-Hydroxy-2,3,4,5-tetrahydrodipicolinate + H2O (R10147, EC 4.3.3.7). Catalysed by 4-hydroxy-tetrahydrodipicolinate synthase: HH213_03580, dapA (HH213_06900), HH213_13020.
(4) (2S,4S)-4-Hydroxy-2,3,4,5-tetrahydrodipicolinate <=> 2,3,4,5-Tetrahydrodipicolinate. 2,3,4,5-Tetrahydrodipicolinate + NAD+ + H2O <=> (2S,4S)-4-Hydroxy-2,3,4,5-tetrahydrodipicolinate + NADH + H+ (R04198, EC 1.17.1.8). Catalysed by 4-hydroxy-tetrahydrodipicolinate reductase: dapB (HH213_08750). Alternatively: 2,3,4,5-Tetrahydrodipicolinate + NADP+ + H2O <=> (2S,4S)-4-Hydroxy-2,3,4,5-tetrahydrodipicolinate + NADPH + H+ (R04199, EC 1.17.1.8). Catalysed by 4-hydroxy-tetrahydrodipicolinate reductase: dapB.
(5) 2,3,4,5-Tetrahydrodipicolinate <=> N-Succinyl-2-L-amino-6-oxoheptanedioate. Succinyl-CoA + 2,3,4,5-Tetrahydrodipicolinate + H2O <=> CoA + N-Succinyl-2-L-amino-6-oxoheptanedioate (R04365, EC 2.3.1.117). Catalysed by 2,3,4,5-tetrahydropyridine-2,6-dicarboxylate N-succinyltransferase: dapD (HH213_01140).
(6) N-Succinyl-2-L-amino-6-oxoheptanedioate <=> N-Succinyl-LL-2,6-diaminoheptanedioate. N-Succinyl-LL-2,6-diaminoheptanedioate + 2-Oxoglutarate <=> N-Succinyl-2-L-amino-6-oxoheptanedioate + L-Glutamate (R04475, EC 2.6.1.17). Catalysed by N-succinyldiaminopimelate aminotransferase: HH213_01135.
(7) N-Succinyl-LL-2,6-diaminoheptanedioate <=> LL-2,6-Diaminoheptanedioate. N-Succinyl-LL-2,6-diaminoheptanedioate + H2O <=> Succinate + LL-2,6-Diaminoheptanedioate (R02734, EC 3.5.1.18). Catalysed by succinyl-diaminopimelate desuccinylase: dapE (HH213_01165), HH213_16860.
(8) LL-2,6-Diaminoheptanedioate <=> meso-2,6-Diaminoheptanedioate. Reaction R02735. No gene is listed for this step.
(9) meso-2,6-Diaminoheptanedioate <=> L-Lysine. meso-2,6-Diaminoheptanedioate <=> L-Lysine + CO2 (R00451, EC 4.1.1.20). Catalysed by diaminopimelate decarboxylase: lysA (HH213_13410).

[Methionine biosynthesis, aspartate => homoserine => methionine (module M00017, partly present)]
(1) L-Aspartate <=> 4-Phospho-L-aspartate. Reaction R00480 (HH213_22425), as in step 1 of module M00018.
(2) 4-Phospho-L-aspartate <=> L-Aspartate 4-semialdehyde. Reaction R02291 (asd), as in step 2 of module M00018.
(3) L-Aspartate 4-semialdehyde <=> L-Homoserine. Reaction R01773 (HH213_02910), as in step 3 of module M00018. Alternatively: Reaction R01775 (HH213_02910), as in step 3 of module M00018.
(4) L-Homoserine <=> O-Succinyl-L-homoserine. Succinyl-CoA + L-Homoserine <=> CoA + O-Succinyl-L-homoserine (R01777, EC 2.3.1.46). Catalysed by homoserine O-acetyltransferase/O-succinyltransferase: HH213_15040.
(5) O-Succinyl-L-homoserine <=> L-Cystathionine. Reaction R03260. No gene is listed for this step.
(6) From the product of step 3: L-Homoserine <=> O-Phospho-L-homoserine. Reaction R01771 (HH213_15825), as in step 4 of module M00018.
(7) O-Phospho-L-homoserine <=> L-Cystathionine. Reaction R13363. No gene is listed for this step.
(8) L-Cystathionine <=> L-Homocysteine. L-Cystathionine + H2O <=> L-Homocysteine + Ammonia + Pyruvate (R01286, EC 4.4.1.13). Catalysed by cysteine-S-conjugate beta-lyase: HH213_24245.
(9) L-Homocysteine <=> L-Methionine. 5-Methyltetrahydrofolate + L-Homocysteine <=> Tetrahydrofolate + L-Methionine (R00946, EC 2.1.1.13). Catalysed by 5-methyltetrahydrofolate--homocysteine methyltransferase: metH (HH213_15345). Alternatively: 5-Methyltetrahydropteroyltri-L-glutamate + L-Homocysteine <=> Tetrahydropteroyltri-L-glutamate + L-Methionine (R04405, EC 2.1.1.14). Catalysed by 5-methyltetrahydropteroyltriglutamate--homocysteine methyltransferase: metE (HH213_11840).

[Reductive citrate cycle (Arnon-Buchanan cycle) (module M00173, partly present)]
(1) Acetyl-CoA <=> Pyruvate. Reaction R01196 or R10866. No gene is listed for this step.
(2) Pyruvate <=> Phosphoenolpyruvate. ATP + Pyruvate + H2O <=> AMP + Phosphoenolpyruvate + Orthophosphate (R00199, EC 2.7.9.2). Catalysed by pyruvate, water dikinase: ppsA (HH213_27280).
(3) Phosphoenolpyruvate <=> Oxaloacetate. Orthophosphate + Oxaloacetate <=> H2O + Phosphoenolpyruvate + CO2 (R00345, EC 4.1.1.31). Catalysed by phosphoenolpyruvate carboxylase: ppc (HH213_21095).
(4) Oxaloacetate <=> (S)-Malate. Reaction R00342 (HH213_02585), as in step 10 of module M00009.
(5) (S)-Malate <=> Fumarate. Reaction R01082 (HH213_18075, fumC), as in step 9 of module M00009.
(6) Fumarate <=> Succinate. Reaction R02164 (HH213_02565, HH213_02560, sdhC, sdhD, HH213_29330), as in step 8 of module M00009.
(7) Succinate <=> Succinyl-CoA. Reaction R00405 (sucD, sucC), as in step 7 of module M00009.
(8) Succinyl-CoA <=> 2-Oxoglutarate. Reaction R01197. No gene is listed for this step.
(9) 2-Oxoglutarate <=> Isocitrate. Reaction R00267 (icd, HH213_23845), as in step 3 of module M00009.
(10) Isocitrate <=> cis-Aconitate. Reaction R01900 (acnA, HH213_26720), as in step 2 of module M00009.
(11) cis-Aconitate <=> Citrate. Reaction R01325 (acnA, HH213_26720), as in step 2 of module M00009.
(12) Citrate <=> (3S)-Citryl-CoA. Reaction R01322. No gene is listed for this step.
(13) (3S)-Citryl-CoA <=> Oxaloacetate + Acetyl-CoA. Reaction R00354. No gene is listed for this step.

[Pimeloyl-ACP biosynthesis, BioC-BioH pathway, malonyl-ACP => pimeloyl-ACP (module M00572, partly present)]
(1) Malonyl-[acyl-carrier protein] <=> Malonyl-[acp] methyl ester. S-Adenosyl-L-methionine + Malonyl-[acyl-carrier protein] <=> S-Adenosyl-L-homocysteine + Malonyl-[acp] methyl ester (R09543, EC 2.1.1.197). Catalysed by malonyl-CoA O-methyltransferase: HH213_16020.
(2) Malonyl-[acp] methyl ester <=> 3-Ketoglutaryl-[acp] methyl ester. Malonyl-[acp] methyl ester + Malonyl-[acyl-carrier protein] <=> 3-Ketoglutaryl-[acp] methyl ester + CO2 + Acyl-carrier protein (R10115, EC 2.3.1.179). Catalysed by 3-oxoacyl-[acyl-carrier-protein] synthase II: fabF.
(3) 3-Ketoglutaryl-[acp] methyl ester <=> 3-Hydroxyglutaryl-[acp] methyl ester. 3-Ketoglutaryl-[acp] methyl ester + NADPH + H+ <=> 3-Hydroxyglutaryl-[acp] methyl ester + NADP+ (R10116, EC 1.1.1.100). Catalysed by 3-oxoacyl-[acyl-carrier protein] reductase: fabG, HH213_08160, HH213_18130, HH213_21175, HH213_22745.
(4) 3-Hydroxyglutaryl-[acp] methyl ester <=> Enoylglutaryl-[acp] methyl ester. 3-Hydroxyglutaryl-[acp] methyl ester <=> Enoylglutaryl-[acp] methyl ester + H2O (R10117, EC 4.2.1.59). Catalysed by 3-hydroxyacyl-[acyl-carrier-protein] dehydratase: fabZ.
(5) Enoylglutaryl-[acp] methyl ester <=> Glutaryl-[acp] methyl ester. Enoylglutaryl-[acp] methyl ester + NADPH + H+ <=> Glutaryl-[acp] methyl ester + NADP+ (R10118, EC 1.3.1.10). Catalysed by enoyl-[acyl-carrier protein] reductase I: fabI.
(6) Glutaryl-[acp] methyl ester <=> 3-Ketopimeloyl-[acp] methyl ester. Glutaryl-[acp] methyl ester + Malonyl-[acyl-carrier protein] <=> 3-Ketopimeloyl-[acp] methyl ester + CO2 + Acyl-carrier protein (R10119, EC 2.3.1.179). Catalysed by 3-oxoacyl-[acyl-carrier-protein] synthase II: fabF.
(7) 3-Ketopimeloyl-[acp] methyl ester <=> 3-Hydroxypimeloyl-[acp] methyl ester. 3-Ketopimeloyl-[acp] methyl ester + NADPH + H+ <=> 3-Hydroxypimeloyl-[acp] methyl ester + NADP+ (R10120, EC 1.1.1.100). Catalysed by 3-oxoacyl-[acyl-carrier protein] reductase: fabG, HH213_08160, HH213_18130, HH213_21175, HH213_22745.
(8) 3-Hydroxypimeloyl-[acp] methyl ester <=> Enoylpimeloyl-[acp] methyl ester. 3-Hydroxypimeloyl-[acp] methyl ester <=> Enoylpimeloyl-[acp] methyl ester + H2O (R10121, EC 4.2.1.59). Catalysed by 3-hydroxyacyl-[acyl-carrier-protein] dehydratase: fabZ.
(9) Enoylpimeloyl-[acp] methyl ester <=> Pimeloyl-[acyl-carrier protein] methyl ester. Enoylpimeloyl-[acp] methyl ester + NADPH + H+ <=> Pimeloyl-[acyl-carrier protein] methyl ester + NADP+ (R10122, EC 1.3.1.10). Catalysed by enoyl-[acyl-carrier protein] reductase I: fabI.
(10) Pimeloyl-[acyl-carrier protein] methyl ester <=> Pimeloyl-[acyl-carrier protein]. Reaction R09725. No gene is listed for this step.

[C5 isoprenoid biosynthesis, non-mevalonate pathway (module M00096, partly present)]
(1) D-Glyceraldehyde 3-phosphate + Pyruvate <=> 1-Deoxy-D-xylulose 5-phosphate. Pyruvate + D-Glyceraldehyde 3-phosphate <=> 1-Deoxy-D-xylulose 5-phosphate + CO2 (R05636, EC 2.2.1.7). Catalysed by 1-deoxy-D-xylulose-5-phosphate synthase: dxs (HH213_15885).
(2) 1-Deoxy-D-xylulose 5-phosphate <=> 2-C-Methyl-D-erythritol 4-phosphate. 2-C-Methyl-D-erythritol 4-phosphate + NADP+ <=> 1-Deoxy-D-xylulose 5-phosphate + NADPH + H+ (R05688, EC 1.1.1.267). Catalysed by 1-deoxy-D-xylulose-5-phosphate reductoisomerase: HH213_27345.
(3) 2-C-Methyl-D-erythritol 4-phosphate <=> 4-(Cytidine 5'-diphospho)-2-C-methyl-D-erythritol. 2-C-Methyl-D-erythritol 4-phosphate + CTP <=> 4-(Cytidine 5'-diphospho)-2-C-methyl-D-erythritol + Diphosphate (R05633, EC 2.7.7.60). Catalysed by 2-C-methyl-D-erythritol 4-phosphate cytidylyltransferase: HH213_01480.
(4) 4-(Cytidine 5'-diphospho)-2-C-methyl-D-erythritol <=> 2-Phospho-4-(cytidine 5'-diphospho)-2-C-methyl-D-erythritol. 4-(Cytidine 5'-diphospho)-2-C-methyl-D-erythritol + ATP <=> 2-Phospho-4-(cytidine 5'-diphospho)-2-C-methyl-D-erythritol + ADP (R05634, EC 2.7.1.148). Catalysed by 4-diphosphocytidyl-2-C-methyl-D-erythritol kinase: ispE (HH213_13505).
(5) 2-Phospho-4-(cytidine 5'-diphospho)-2-C-methyl-D-erythritol <=> 2-C-Methyl-D-erythritol 2,4-cyclodiphosphate. 2-Phospho-4-(cytidine 5'-diphospho)-2-C-methyl-D-erythritol <=> 2-C-Methyl-D-erythritol 2,4-cyclodiphosphate + CMP (R05637, EC 4.6.1.12). Catalysed by 2-C-methyl-D-erythritol 2,4-cyclodiphosphate synthase: HH213_01475.
(6) 2-C-Methyl-D-erythritol 2,4-cyclodiphosphate <=> 1-Hydroxy-2-methyl-2-butenyl 4-diphosphate. 2-C-Methyl-D-erythritol 2,4-cyclodiphosphate + 2 Reduced ferredoxin <=> 1-Hydroxy-2-methyl-2-butenyl 4-diphosphate + H2O + 2 Oxidized ferredoxin (R08689, EC 1.17.7.1). Catalysed by (E)-4-hydroxy-3-methylbut-2-enyl-diphosphate synthase: ispG (HH213_02380). Alternatively: 1-Hydroxy-2-methyl-2-butenyl 4-diphosphate + H2O + Oxidized flavodoxin <=> 2-C-Methyl-D-erythritol 2,4-cyclodiphosphate + Reduced flavodoxin (R10859, EC 1.17.7.3). Catalysed by (E)-4-hydroxy-3-methylbut-2-enyl-diphosphate synthase: ispG.
(7) 1-Hydroxy-2-methyl-2-butenyl 4-diphosphate <=> Isopentenyl diphosphate. 1-Hydroxy-2-methyl-2-butenyl 4-diphosphate + 2 Reduced ferredoxin + 2 H+ <=> Isopentenyl diphosphate + 2 Oxidized ferredoxin + H2O (R05884, EC 1.17.7.4). Catalysed by 4-hydroxy-3-methylbut-2-en-1-yl diphosphate reductase: ispH (HH213_04750).
(8) Isopentenyl diphosphate <=> Dimethylallyl diphosphate. Reaction R01123. No gene is listed for this step.

[Phenylacetate degradation, phenylaxetate => acetyl-CoA/succinyl-CoA (module M00878, partly present)]
(1) Phenylacetic acid <=> Phenylacetyl-CoA. ATP + Phenylacetic acid + CoA <=> AMP + Diphosphate + Phenylacetyl-CoA (R02539, EC 6.2.1.30). Catalysed by phenylacetate-CoA ligase: paaF (HH213_07020).
(2) Phenylacetyl-CoA <=> 2-(1,2-Epoxy-1,2-dihydrophenyl)acetyl-CoA. Phenylacetyl-CoA + Oxygen + NADPH + H+ <=> 2-(1,2-Epoxy-1,2-dihydrophenyl)acetyl-CoA + H2O + NADP+ (R09838, EC 1.14.13.149). Catalysed by ring-1,2-phenylacetyl-CoA epoxidase subunit PaaA: paaA (HH213_07060); ring-1,2-phenylacetyl-CoA epoxidase subunit PaaB: paaB (HH213_07055); ring-1,2-phenylacetyl-CoA epoxidase subunit PaaC: paaC (HH213_07050); ring-1,2-phenylacetyl-CoA epoxidase subunit PaaD: paaJ (HH213_07045); ring-1,2-phenylacetyl-CoA epoxidase subunit PaaE: paaK (HH213_07040).
(3) 2-(1,2-Epoxy-1,2-dihydrophenyl)acetyl-CoA <=> 2-Oxepin-2(3H)-ylideneacetyl-CoA (R09837, EC 5.3.3.18). Catalysed by 2-(1,2-epoxy-1,2-dihydrophenyl)acetyl-CoA isomerase: HH213_07035.
(4) 2-Oxepin-2(3H)-ylideneacetyl-CoA <=> 3-Oxo-5,6-dehydrosuberyl-CoA semialdehyde. 2-Oxepin-2(3H)-ylideneacetyl-CoA + H2O <=> 3-Oxo-5,6-dehydrosuberyl-CoA semialdehyde (R09836, EC 3.3.2.12). Catalysed by oxepin-CoA hydrolase / 3-oxo-5,6-dehydrosuberyl-CoA semialdehyde dehydrogenase: paaZ (HH213_07005).
(5) 3-Oxo-5,6-dehydrosuberyl-CoA semialdehyde <=> 3-Oxo-5,6-dehydrosuberyl-CoA. 3-Oxo-5,6-dehydrosuberyl-CoA semialdehyde + NADP+ + H2O <=> 3-Oxo-5,6-dehydrosuberyl-CoA + NADPH + H+ (R09820, EC 1.2.1.91). Catalysed by oxepin-CoA hydrolase / 3-oxo-5,6-dehydrosuberyl-CoA semialdehyde dehydrogenase: paaZ.
(6) 3-Oxo-5,6-dehydrosuberyl-CoA <=> 5-Carboxy-2-pentenoyl-CoA. 3-Oxo-5,6-dehydrosuberyl-CoA + CoA <=> 5-Carboxy-2-pentenoyl-CoA + Acetyl-CoA (R09839, EC 2.3.1.223). Catalysed by 2-(1,2-epoxy-1,2-dihydrophenyl)acetyl-CoA isomerase: HH213_07035.
(7) 5-Carboxy-2-pentenoyl-CoA <=> (3S)-3-Hydroxyadipyl-CoA. Reaction R06942. No gene is listed for this step.
(8) (3S)-3-Hydroxyadipyl-CoA <=> 3-Oxoadipyl-CoA. (3S)-3-Hydroxyadipyl-CoA + NAD+ <=> 3-Oxoadipyl-CoA + NADH + H+ (R06941, EC 1.1.1.157). Catalysed by 3-hydroxybutyryl-CoA dehydrogenase: paaC (HH213_07030).
(9) 3-Oxoadipyl-CoA <=> Succinyl-CoA. Succinyl-CoA + Acetyl-CoA <=> CoA + 3-Oxoadipyl-CoA (R00829, EC 2.3.1.16). Catalysed by acetyl-CoA acyltransferase: HH213_25390, HH213_13825, HH213_23180.

[Cobalamin biosynthesis, aerobic, uroporphyrinogen III => precorrin 2 => cobyrinate a,c-diamide (module M00925, partly present)]
(1) Uroporphyrinogen III <=> Precorrin 2. Reaction R03194 (cobA, HH213_21110), as in step 1 of module M00924.
(2) Precorrin 2 <=> Precorrin 3A. S-Adenosyl-L-methionine + Precorrin 2 <=> S-Adenosyl-L-homocysteine + Precorrin 3A + H+ (R03948, EC 2.1.1.130). Catalysed by precorrin-2/cobalt-factor-2 C20-methyltransferase: cobI.
(3) Precorrin 3A <=> Precorrin 3B. Reaction R05217. No gene is listed for this step.
(4) Precorrin 3B <=> Precorrin 4. S-Adenosyl-L-methionine + Precorrin 3B <=> S-Adenosyl-L-homocysteine + Precorrin 4 (R05180, EC 2.1.1.131). Catalysed by precorrin-3B C17-methyltransferase / cobalt-factor III methyltransferase: cobJ.
(5) Precorrin 4 <=> Precorrin 5. S-Adenosyl-L-methionine + Precorrin 4 <=> S-Adenosyl-L-homocysteine + Precorrin 5 (R05181, EC 2.1.1.133). Catalysed by precorrin-4/cobalt-precorrin-4 C11-methyltransferase: cobM.
(6) Precorrin 5 <=> Precorrin 6X. Reaction R05219. No gene is listed for this step.
(7) Precorrin 6X <=> Precorrin 6Y. Reaction R05150. No gene is listed for this step.
(8) Precorrin 6Y <=> Precorrin 8X. 2 S-Adenosyl-L-methionine + Precorrin 6Y <=> 2 S-Adenosyl-L-homocysteine + Precorrin 8X + CO2 (R05149, EC 2.1.1.132). Catalysed by precorrin-6B C5,15-methyltransferase / cobalt-precorrin-6B C5,C15-methyltransferase: cbiE.
(9) Precorrin 8X <=> Hydrogenobyrinate (R05177, EC 5.4.99.61). Catalysed by precorrin-8X/cobalt-precorrin-8 methylmutase: HH213_09970.
